Reactions with no subsystem in Desulfovibrio desulfuricans (strain G20) (part 5 of 5)
Subsystem of Path2Models BMID000000140766, a genome-scale metabolic model of Desulfovibrio desulfuricans (strain G20). It holds 683 reactions and 471 genes.

reaction | equation | compartment | EC | gene rule | PMID
MNXR22914_i | H(+) + NADH(2-) + 3-methylthiopropanal <-> 3-methylthiopropanol + NAD(+) | intracellular | 1.1.1.1 | MetaCyc_GH1L_1009_MONOMER or MetaCyc_GH1L_2731_MONOMER or MetaCyc_GH1L_2787_MONOMER or MetaCyc_GH1L_2918_MONOMER or MetaCyc_GH1L_3139_MONOMER or MetaCyc_GH1L_3149_MONOMER | -
MNXR21100_i | H(+) + NADH(2-) + 3-methoxy-4-hydroxyphenylglycolaldehyde <-> 3-methoxy-4-hydroxyphenylglycol + NAD(+) | intracellular | 1.1.1.1 | MetaCyc_GH1L_1009_MONOMER or MetaCyc_GH1L_2731_MONOMER or MetaCyc_GH1L_2787_MONOMER or MetaCyc_GH1L_2918_MONOMER or MetaCyc_GH1L_3139_MONOMER or MetaCyc_GH1L_3149_MONOMER | -
RXN-13909 | q-10-formyldihydrofolate: C20H19N7O7 + NADH(2-) + H(+) <-> 10-formyltetrahydrofolate(2-) + NAD(+) | intracellular | - | MetaCyc_GH1L_69_MONOMER | -
MNXR62026_i | (6S)-5,6,7,8-tetrahydrofolate + N-formylmethionyl-tRNA(fMet) <-> 10-formyltetrahydrofolate(2-) + L-methionyl-tRNA(fMet) | intracellular | 2.1.2.9 | MetaCyc_GH1L_10_MONOMER | -
MNXR62429_i | H(+) + NADH(2-) + acetoacetyl-CoA <-> (S)-3-hydroxybutanoyl-CoA(4-) + NAD(+) | intracellular | 1.1.1.35 | - | -
MNXR62675_i | H(+) + NADH(2-) + propanoyl-CoA <-> CoA + NAD(+) + propanal | intracellular | 1.2.1.- | - | -
MNXR63156_i | H(+) + NADH(2-) + isobutyryl-CoA <-> CoA + isobutyraldehyde + NAD(+) | intracellular | 1.2.1.10 | MetaCyc_GH1L_2928_MONOMER or MetaCyc_GH1L_2932_MONOMER | -
MNXR22345_i | H(+) + NADH(2-) + 3-[(3aS,4S,5R,7aS)-5-hydroxy-7a-methyl-1-oxo-octahydro-1H-inden-4-yl]-3-oxopropanoyl-CoA <-> NAD(+) + 3-[(3aS,4S,5R,7aS)-5-hydroxy-7a-methyl-1-oxo-octahydro-1H-inden-4-yl]-3-hydroxypropanoyl-CoA | intracellular | 1.1.1.35 | - | -
MNXR22344_i | H2O + (2E)-3-[(3aS,4S,5R,7aS)-5-hydroxy-7a-methyl-1-oxo-octahydro-1H-inden-4-yl]prop-2-enoyl-CoA <-> 3-[(3aS,4S,5R,7aS)-5-hydroxy-7a-methyl-1-oxo-octahydro-1H-inden-4-yl]-3-hydroxypropanoyl-CoA | intracellular | 4.2.1.- | - | -
MNXR22349_i | NADH(2-) + H2O <-> (6R)-6beta-hydroxy-1,4,5,6-tetrahydronicotinamide adenine dinucleotide | intracellular | - | - | -
MNXR22348_i | NADH(2-) + H2O <-> (6S)-6beta-hydroxy-1,4,5,6-tetrahydronicotinamide adenine dinucleotide | intracellular | - | - | -
MNXR9877_i | 2 H(+) + AMP + NMNH <-> NADH(2-) + H2O | intracellular | 3.6.1.18, 3.6.1.22, 3.6.1.9 | MetaCyc_GH1L_3181_MONOMER | -
MNXR6962_i: pyruvate:NADP+ 2-oxidoreductase (CoA-acetylating) | CO(2) + acetyl-CoA(4-) + NADPH <-> CoA + pyruvate + NADP(+) | intracellular | 1.2.1.51 | MetaCyc_GH1L_2890_MONOMER | -
MNXR3146_i | H(+) + (S)-2-hydroxy-2-ethyl-3-oxobutanoate + NADPH <-> (2R,3R)-2,3-dihydroxy-3-methylpentanoate + NADP(+) | intracellular | 1.1.1.86 | MetaCyc_GH1L_1938_MONOMER | -
MNXR2293_i: Ferredoxin:NADP+ oxidoreductase | H(+) + 2 reduced ferredoxin + NADP(+) <-> 2 oxidized ferredoxin + NADPH | intracellular | 1.18.1.2 | MetaCyc_GH1L_1079_MONOMER or MetaCyc_GH1L_3244_MONOMER | -
MNXR7442_i: protein-dithiol:NADP+ oxidoreductase | H(+) + [protein]-disulfide + NADPH <-> [protein]-dithiol + NADP(+) | intracellular | 1.8.1.8 | MetaCyc_GH1L_1119_MONOMER or MetaCyc_GH1L_3047_MONOMER | -
MNXR61920_i | 2 H(+) + 2 a reduced c-type cytochrome + pyruvate <-> 2 ferricytochrome c + (R)-lactate | intracellular | 1.1.2.4 | MetaCyc_GH1L_145_MONOMER or MetaCyc_GH1L_942_MONOMER or MetaCyc_GH1L_2892_MONOMER or MetaCyc_GH1L_3212_MONOMER | -
MNXR61836_i | H(+) + glycine + succinyl-CoA <-> CoA + CO(2) + 5-aminolevulinate | intracellular | 2.3.1.37 | MetaCyc_GH1L_2385_MONOMER | -
MNXR55148_i | H(+) + ATP + coenzyme gamma-F420-2(4-) <-> H(+) + diphosphate(3-) + coenzyme F390 (adenosine) | intracellular | - | MetaCyc_GH1L_461_MONOMER or MetaCyc_GH1L_3159_MONOMER | -
MNXR24304_i | diphosphate(3-) + AMP + MONOMER0-4166 + phosphate <-> carbamoyl phosphate(2-) + EG10487-MONOMER + ATP | intracellular | 2.1.3.- | MetaCyc_GH1L_477_MONOMER | -
MNXR64146_i | diphosphate(3-) + AMP + a (R)-2-hydroxy straight chain 2,3,4-saturated fatty acyl CoA <-> CoA + ATP + a (R)-2-hydroxy straight chain 2,3,4-saturated fatty acid | intracellular | 6.2.1.- | - | -
RXN-14025 | UMP(2-) + H2O <-> uridine + phosphate | intracellular | - | MetaCyc_GH1L_669_MONOMER | -
MNXR61617_i | UMP(2-) + α-D-galactosyl-diphosphoundecaprenol <-> ditrans,octacis-undecaprenyl phosphate + UDP-alpha-D-galactose | intracellular | 2.7.8.6 | MetaCyc_GH1L_407_MONOMER | -
MNXR37391_i | ditrans,octacis-undecaprenyl phosphate + UDP-N-acetylmuramoyl-L-alanyl-γ-D-glutamyl-L-lysyl-D-alanine <-> N-acetylmuramoyl-L-alanyl-γ-D-glutamyl-L-lysyl- D-alanyl-diphosphoundecaprenol + UMP(2-) | intracellular | 2.7.8.13 | MetaCyc_GH1L_900_MONOMER | -
MNXR62354_i | H(+) + N-acetylmuramoyl-L-alanyl-D-glutamyl-L-lysyl-D-alanine-diphosphoundecaprenyl-N-acetylglucosamine + UDP <-> N-acetylmuramoyl-L-alanyl-γ-D-glutamyl-L-lysyl- D-alanyl-diphosphoundecaprenol + UDP-N-acetyl-alpha-D-glucosamine(2-) | intracellular | 2.4.1.227 | MetaCyc_GH1L_903_MONOMER | -
MNXR62270_i | H(+) + N-acetylglucosamine--N-acetylmuramyl-(pentapeptide) pyrophosphoryl-decaprenol + UDP <-> N-acetylmuramoyl-pentapeptide-diphospho-decaprenol + UDP-N-acetyl-alpha-D-glucosamine(2-) | intracellular | 2.4.1.227 | MetaCyc_GH1L_903_MONOMER | -
MNXR62269_i | UDP-N-acetylmuramoyl-L-alanyl-D-glutamyl-6-carboxy-L-lysyl-D-alanyl-D-alanine + trans,octacis-decaprenyl phosphate <-> N-acetylmuramoyl-pentapeptide-diphospho-decaprenol + UMP(2-) | intracellular | 2.7.8.- | MetaCyc_GH1L_900_MONOMER | -
MNXR36198_i | UDP-N-acetylmuramoyl-L-alanyl-gamma-D-glutamyl-L-lysyl-D-alanyl-D-alanine(3-) + ditrans,octacis-undecaprenyl phosphate <-> undecaprenyldiphosphonato-N-acetylmuramoyl-L-alanyl-D-gamma-glutamyl-L-lysyl-D-alanyl-D-alanine + UMP(2-) | intracellular | 2.7.8.13 | MetaCyc_GH1L_900_MONOMER | -
MNXR2834_i: GTP 7,8-8,9-dihydrolase | H2O + GTP <-> H(+) + formate + 7,8-dihydroneopterin 3'-triphosphate(4-) | intracellular | 3.5.4.16 | MetaCyc_GH1L_2628_MONOMER | -
MNXR2552_i: glycinamide ribonucleotide transformylase | H(+) + N(2)-formyl-N(1)-(5-phospho-D-ribosyl)glycinamide(2-) + ADP + phosphate <-> ATP + formate + N(1)-(5-phospho-D-ribosyl)glycinamide(1-) | intracellular | 2.1.2.- | MetaCyc_GH1L_2475_MONOMER | -
MNXR57496_i | H(+) + ascorbate + L-dehydroascorbate <-> 2 Ascorbate radical | intracellular | 1.11.1.11 | - | -
MNXR56782_i | 2 H2O + 2 Ascorbate radical <-> 2 H(+) + 2 ascorbate + hydrogen peroxide | intracellular | 1.11.1.11 | - | -
MNXR22154_i | H(+) + 2 ascorbate + hydrogen peroxide <-> ascorbate + 2 H2O + L-dehydroascorbate | intracellular | 1.11.1.11 | - | -
MNXR22392_i | H(+) + H2O + L-dehydroascorbate <-> dehydroascorbate (bicyclic form) | intracellular | - | - | -
MNXR22397_i | 3 H(+) + cyclic-2,3-O-oxalyl-L-threonate <-> dehydroascorbate (bicyclic form) | intracellular | - | - | -
MNXR22391_i | H(+) + 2,3-diketogulonate <-> dehydroascorbate (bicyclic form) | intracellular | - | - | -
MNXR22393_i | 3 H(+) + L-threonate + oxalate(2-) <-> hydrogen peroxide + dehydroascorbate (bicyclic form) | intracellular | - | - | -
MNXR64155_i | acetoacetate + succinyl-CoA <-> succinate(2-) + acetoacetyl-CoA | intracellular | 2.8.3.5 | - | -
MNXR61623_i | acetoacetate + butanoyl-CoA <-> butyrate + acetoacetyl-CoA | intracellular | 2.8.3.9 | - | -
MNXR64187_i | ADP + phosphate + succinyl-CoA <-> CoA + succinate(2-) + ATP | intracellular | 6.2.1.5 | MetaCyc_GH1L_2088_MONOMER | -
MNXR22346_i | H2O + 3-[(3aS,4S,5R,7aS)-5-hydroxy-7a-methyl-1-oxo-octahydro-1H-inden-4-yl]-3-oxopropanoyl-CoA <-> H(+) + 3-[(3aS,4S,5R,7aS)-5-hydroxy-7a-methyl-1-oxo-octahydro-1H-indene-4-carboxylate + acetyl-CoA(4-) | intracellular | 3.1.2.- | - | -
MNXR22800_i | 2 a biotinylated [BCCP monomer] <-> a biotinylated [BCCP dimer] | intracellular | - | - | -
MNXR36807_i | 1-ammonio-1-deoxy-scyllo-inositol + 2-oxoglutaramate <-> L-glutamine zwitterion + 2D-2,3,5/4,6-pentahydroxycyclohexanone | intracellular | 2.6.1.50 | MetaCyc_GH1L_982_MONOMER | -
MNXR30608_i: citrate hydroxymutase | isocitrate(3-) <-> citrate | intracellular | 4.2.1.3 | Dde_1406 | -
MNXR6217_i: 3-isopropylmalate dehydratase | (2S)-2-isopropylmalate(2-) <-> (2R,3S)-3-isopropylmalate(2-) | intracellular | 4.2.1.33 | Dde_3219 or Dde_3220 or MetaCyc_GH1L_2874_MONOMER | -
MNXR20180_i | crotonoyl-CoA(4-) + a reduced electron-transfer flavoprotein <-> an oxidized electron-transfer flavoprotein + butanoyl-CoA | intracellular | 1.3.8.1 | - | -
MNXR24194_i | a DNA segment <-> a DNA segment in reverse orientation | intracellular | 5.99.1.- | MetaCyc_GH1L_2131_MONOMER or MetaCyc_GH1L_2482_MONOMER | -
MNXR11325_i | H(+) + GMP(3-) + adenosylcobalamin 5'-phosphate <-> adenosylcobinamide-GDP + alpha-ribazole 5'-phosphate(2-) | intracellular | 2.7.8.26 | MetaCyc_GH1L_2420_MONOMER | -
MNXR20822_i | a (R)-3-hydroxycerotoyl-[acp] <-> a trans-hexacos-2-enoyl-[acp] + H2O | intracellular | 2.3.1.- | - | -
MNXR19002_i: D-glycero-beta-D-manno-heptose-7-phosphate aldose-ketose-isomerase | sedoheptulose 7-phosphate(2-) <-> D-glycero-D-manno-heptose 7-phosphate | intracellular | 5.3.1.28 | MetaCyc_GH1L_2344_MONOMER | -
MNXR58824_i | H(+) + D-glycero-beta-D-manno-heptose 1,7-bisphosphate + ADP <-> D-glycero-D-manno-heptose 7-phosphate + ATP | intracellular | 2.7.1.167 | MetaCyc_GH1L_20_MONOMER | -
MNXR49336_i | peptidylproline (ω = 180) <-> peptidylproline (ω = 0) | intracellular | 5.2.1.8 | MetaCyc_GH1L_1217_MONOMER or MetaCyc_GH1L_1790_MONOMER or MetaCyc_GH1L_2390_MONOMER or MetaCyc_GH1L_167_MONOMER or MetaCyc_GH1L_1459_MONOMER | -
MNXR20475_i | H(+) + a kanamycin-3-phosphate + ADP <-> kanamycins + ATP | intracellular | 2.7.1.95 | MetaCyc_GH1L_172_MONOMER or MetaCyc_GH1L_2228_MONOMER | -
MNXR62082_i | phosphate + propanoyl-CoA <-> CoA + propanoyl phosphate | intracellular | 2.3.1.- | MetaCyc_GH1L_2178_MONOMER | -
MNXR10991_i | H(+) + N-carbamoylglycine <-> hydantoin + H2O | intracellular | 3.5.2.2 | MetaCyc_GH1L_2044_MONOMER | -
MNXR55552_i | H(+) + guanosine 3',5'-bis(diphosphate) + AMP <-> ATP + GDP(2-) | intracellular | 2.7.6.5 | MetaCyc_GH1L_1370_MONOMER | -
MNXR63988_i | H2O + dGDP + an oxidized NrdH glutaredoxin-like protein <-> GDP(2-) + a reduced NrdH glutaredoxin-like protein | intracellular | 1.17.4.- | - | -
MNXR62119_i | CDP + an oxidized NrdH glutaredoxin-like protein <-> H2O + dCDP + a reduced NrdH glutaredoxin-like protein | intracellular | 1.17.4.- | - | -
MNXR63986_i | UDP + a reduced NrdH glutaredoxin-like protein <-> H2O + dUDP + an oxidized NrdH glutaredoxin-like protein | intracellular | 1.17.4.- | - | -
MNXR63987_i | H2O + dADP + an oxidized NrdH glutaredoxin-like protein <-> ADP + a reduced NrdH glutaredoxin-like protein | intracellular | 1.17.4.- | - | -
MNXR24544_i | a (R)-3-hydroxylignoceroyl-[acp] <-> a trans-tetracos-2-enoyl-[acp] + H2O | intracellular | 2.3.1.- | - | -
MNXR24494_i | a (R)-3-hydroxyarachidoyl-[acp] <-> a trans-eicos-2-enoyl-[acp] + H2O | intracellular | 2.3.1.- | - | -
MNXR24435_i | trehalose-cis-keto-mono-mycolate + phosphate <-> 6-O-cis-keto-mycolyl-trehalose-6-phosphate + H2O | intracellular | 3.1.3.12 | MetaCyc_GH1L_1839_MONOMER | -
MNXR20037_i | a cis-Δ3-decenoyl-[acp] <-> a trans-Δ2-decenoyl-[acp] | intracellular | 5.3.3.14 | - | -
MNXR24432_i | alpha,alpha'-trehalose 6-mycolate + phosphate <-> 6-O-mycolyl-trehalose-6-phosphate + H2O | intracellular | 3.1.3.12 | MetaCyc_GH1L_1839_MONOMER | -
MNXR24436_i | trehalose-trans-keto-mono-mycolate + phosphate <-> 6-O-trans-keto-mycolyl-trehalose-6-phosphate + H2O | intracellular | 3.1.3.12 | MetaCyc_GH1L_1839_MONOMER | -
MNXR24433_i | trehalose-cis-methoxy-mono-mycolate + phosphate <-> 6-O-cis-methoxy-mycolyl-trehalose-6-phosphate + H2O | intracellular | 3.1.3.12 | MetaCyc_GH1L_1839_MONOMER | -
MNXR24434_i | trehalose-trans-methoxy-mono-mycolate + phosphate <-> 6-O-trans-methoxy-mycolyl-trehalose-6-phosphate + H2O | intracellular | 3.1.3.12 | MetaCyc_GH1L_1839_MONOMER | -
MNXR63873_i | single-stranded DNA <-> a short RNA Segment | intracellular | 2.7.7.- | MetaCyc_GH1L_1831_MONOMER | -
MNXR20028_i | a 3'-terminal unsaturated sugar + a 5'-phosphopolynucleotide <-> a DNA containing abasic site | intracellular | 4.2.99.18 | MetaCyc_GH1L_1295_MONOMER | -
MNXR24138_i | a DNA containing a apyrimidinic site <-> a damaged DNA pyrimidine | intracellular | 4.2.99.18 | MetaCyc_GH1L_1295_MONOMER | -
MNXR61951_i | H(+) + dTDP + alpha-D-FucNAc4-(1->4)-beta-D-ManNAcA-(1->4)-D-GlcNAc-undecaprenyl diphosphate <-> beta-D-ManNAcA-(1->4)-alpha-D-GlcNAc-1-diphospho-ditrans,octacis-undecaprenol + dTDP-4-acetamido-4,6-dideoxy-D-galactose | intracellular | 2.4.1.- | - | -
MNXR9339_i | H2O + adenosylcobalamin 5'-phosphate <-> adenosylcobalamin + phosphate | intracellular | 3.1.3.73 | MetaCyc_GH1L_435_MONOMER | -
MNXR62348_i | a peptidoglycan dimer (meso-diaminopimelate containing) + 2 H2O <-> a peptidoglycan with D,D cross-links (meso-diaminopimelate containing) + 2 D-alanine zwitterion + Undecaprenyl diphosphate | intracellular | 3.4.16.4 | MetaCyc_GH1L_897_MONOMER | -
MNXR21182_i | 4 H2O + 2 a peptidoglycan dimer (mycobacteria) <-> H(+) + a peptidoglycan with D,D cross-links (mycobacteria) + 4 D-alanine zwitterion + ω, mono-trans,octa-cis-decaprenyl diphosphate | intracellular | - | MetaCyc_GH1L_2785_MONOMER | -
MNXR21372_i | H(+) + ω, mono-trans,octa-cis-decaprenyl diphosphate + a peptidoglycan dimer (mycobacteria) <-> 2 N-acetylglucosamine--N-acetylmuramyl-(pentapeptide) pyrophosphoryl-decaprenol | intracellular | 2.4.1.- | - | -
MNXR21181_i | 4 H2O + 2 a peptidoglycan dimer (mycobacteria) <-> H(+) + a peptidoglycan with L,D cross-links (mycobacteria) + 4 D-alanine zwitterion + ω, mono-trans,octa-cis-decaprenyl diphosphate | intracellular | - | - | -
MNXR62347_i | H(+) + a peptidoglycan dimer (S. aureus) + Undecaprenyl diphosphate <-> 2 undecaprenyldiphospho-N-acetyl-(N-acetylglucosaminyl)muramoyl-L-alanyl-D-isoglutaminyl-(glycyl)5-L-lysyl-D-alanyl-D-alanine | intracellular | 2.4.1.129 | MetaCyc_GH1L_221_MONOMER or MetaCyc_GH1L_855_MONOMER or MetaCyc_GH1L_897_MONOMER or MetaCyc_GH1L_2785_MONOMER | -
MNXR62357_i | H(+) + a peptidoglycan dimer (E. faeciums) + Undecaprenyl diphosphate <-> 2 N-acetylmuramoyl-L-alanyl-D-isoglutaminyl-N-(β-D-asparaginyl)-L-lysyl-D-alanyl-D-alanine-diphosphoundecaprenyl-N-acetylglucosamine | intracellular | 2.4.1.129 | MetaCyc_GH1L_221_MONOMER or MetaCyc_GH1L_855_MONOMER or MetaCyc_GH1L_897_MONOMER or MetaCyc_GH1L_2785_MONOMER | -
MNXR61525_i | undecaprenyldiphosphonato-N-acetyl-(N-acetylglucosaminyl)muramoyl-L-alanyl-gamma-D-glutamyl-L-lysyl-D-alanyl-D-alanine + peptidoglycan <-> peptidoglycan + Undecaprenyl diphosphate | intracellular | 2.4.1.129 | MetaCyc_GH1L_221_MONOMER or MetaCyc_GH1L_855_MONOMER or MetaCyc_GH1L_897_MONOMER or MetaCyc_GH1L_2785_MONOMER | -
MNXR63920_i | H(+) + a peptidoglycan dimer (meso-diaminopimelate containing) + Undecaprenyl diphosphate <-> 2 N-acetylmuramoyl-L-alanyl-D-glutamyl-meso-2,6-diaminopimelyl-D-alanyl-D-alanine-diphosphoundecaprenyl-N-acetylglucosamine | intracellular | 2.4.1.129 | MetaCyc_GH1L_2255_MONOMER or MetaCyc_GH1L_221_MONOMER or MetaCyc_GH1L_855_MONOMER or MetaCyc_GH1L_897_MONOMER or MetaCyc_GH1L_2785_MONOMER | -
MNXR62355_i | H(+) + a peptidoglycan dimer (tetrapeptide) + Undecaprenyl diphosphate <-> 2 N-acetylmuramoyl-L-alanyl-D-isoglutaminyl-N-(β-D-asparaginyl)-L-lysyl-D-alanine-diphosphoundecaprenyl-N-acetylglucosamine | intracellular | 2.4.1.129 | MetaCyc_GH1L_221_MONOMER or MetaCyc_GH1L_855_MONOMER or MetaCyc_GH1L_897_MONOMER or MetaCyc_GH1L_2785_MONOMER | -
MNXR22021_i | H2O + salicyl-6-hydroxy-2-cyclohexene-on-oyl <-> H(+) + salicyl alcohol + 6-hydroxy-2-cyclohexen-one-carboxylate | intracellular | 3.1.1.1 | MetaCyc_GH1L_1600_MONOMER | -
MNXR22022_i | H2O + benzyl-6-hydroxy-2-cyclohexene-on-oyl <-> H(+) + benzyl alcohol + 6-hydroxy-2-cyclohexen-one-carboxylate | intracellular | 3.1.1.1 | MetaCyc_GH1L_1600_MONOMER | -
MNXR20666_i | H2O + a protein-L-tyrosine phosphate <-> a [protein]-L-tyrosine + phosphate | intracellular | 3.1.3.48 | MetaCyc_GH1L_519_MONOMER or MetaCyc_GH1L_2516_MONOMER | -
MNXR19561_i | H(+) + ADP + a protein-L-tyrosine phosphate <-> ATP + a [protein]-L-tyrosine | intracellular | 2.7.10.1, 2.7.10.2 | MetaCyc_GH1L_709_MONOMER | -
MNXR62209_i | H2O + methyl (-)-jasmonate <-> H(+) + methanol + jasmonate | intracellular | 3.1.1.1 | MetaCyc_GH1L_1600_MONOMER | -
MNXR21002_i | H(+) + methanol + indole-3-acetate <-> methyl indole-3-acetate + H2O | intracellular | 3.1.1.1 | MetaCyc_GH1L_1600_MONOMER | -
MNXR24752_i | H(+) + methanol + salicylate <-> methyl salicylate + H2O | intracellular | 3.1.1.1 | MetaCyc_GH1L_1600_MONOMER | -
MNXR63859_i | double-stranded DNA <-> a 5'-phosphooligonucleotide | intracellular | 3.1.11.5 | MetaCyc_GH1L_2439_MONOMER | -
MNXR48354_i | a tRNA pseudouridine38-40 <-> a tRNA uridine38-40 | intracellular | 5.4.99.12 | MetaCyc_GH1L_2824_MONOMER or MetaCyc_GH1L_2423_MONOMER | -
MNXR62102_i | ATP + cob(I)yrinate a,c-diamide <-> adenosylcob(III)yrinate a,c-diamide + triphosphate(4-) | intracellular | 2.5.1.17 | MetaCyc_GH1L_1466_MONOMER | -
MNXR24216_i | 3-methyladenine + a DNA containing a purinic site <-> a DNA with alkylated adenine + H2O | intracellular | 3.2.2.20 | MetaCyc_GH1L_3300_MONOMER | -
MNXR61980_i | CoA + O-succinyl-L-homoserinate(1-) <-> L-homoserine zwitterion + succinyl-CoA | intracellular | 2.3.1.46 | - | -
MNXR26369_i | H(+) + UDP-N-acetylmuramoyl-L-alanyl-gamma-D-glutamyl-L-lysyl-D-alanyl-D-alanine(3-) + ADP + phosphate <-> ATP + D-alanyl-D-alanine + UDP-N-acetylmuramoyl-L-alanyl-D-gamma-glutamyl-L-lysine(3-) | intracellular | 6.3.2.10 | MetaCyc_GH1L_899_MONOMER | -
MNXR8754_i | beta-D-galactose <-> alpha-D-galactose | intracellular | 5.1.3.3, 5.1.3.- | MetaCyc_GH1L_3258_MONOMER | -
MNXR20373_i | H(+) + alpha-D-galactose 1-phosphate(2-) + ADP <-> ATP + alpha-D-galactose | intracellular | 2.7.1.6 | MetaCyc_GH1L_3256_MONOMER | -
MNXR24324_i | AMP + RNase II substrate with no poly-A tail <-> RNase II poly-A substrate mRNA | intracellular | 3.1.13.1 | MetaCyc_GH1L_135_MONOMER or MetaCyc_GH1L_2327_MONOMER | -
MNXR20312_i | a protein with oxidized disulfide bonds <-> a protein with reduced sulfide groups | intracellular | - | MetaCyc_GH1L_129_MONOMER or MetaCyc_GH1L_1089_MONOMER | -
RXN-14026 | CMP + H2O <-> cytidine + phosphate | intracellular | - | MetaCyc_GH1L_669_MONOMER | -
MNXR23435_i | ethanol + phosphate <-> ethyl phosphate(2-) + H2O | intracellular | 3.1.3.1 | MetaCyc_GH1L_1057_MONOMER | -
MNXR15580_i: (S)-4-Hydroxymandelate racemase | (S)-4-hydroxymandelate <-> (R)-4-hydroxymandelate | intracellular | 5.1.2.2 | MetaCyc_GH1L_1021_MONOMER | -
MNXR24139_i | an AP(apurinic or apyrimidinic) site created by glycosylic bond cleavage <-> a damaged DNA (purine or pyrimidine) | intracellular | 3.2.2.23 | MetaCyc_GH1L_463_MONOMER | -
MNXR300_i: D-arabinose-5-phosphate aldose-ketose-isomerase | D-arabinose 5-phosphate <-> D-ribulose 5-phosphate(2-) | intracellular | 5.3.1.13 | MetaCyc_GH1L_279_MONOMER | -
MNXR20792_i | (S)-4,5-dihydroxypentane-2,3-dione <-> (2S,4S)-2-methyl-2,4-dihydroxydihydrofuran-3-one | intracellular | - | - | -
MNXR20794_i | H2O + (2S,4S)-2-methyl-2,4-dihydroxydihydrofuran-3-one <-> (2S,4S)-2-methyl-2,3,3,4-tetrahydroxytetrahydrofuran | intracellular | - | - | -
MNXR63002_i | 2-Hydroxy-2,4-pentadienoate <-> (3Z)-2-oxopent-3-enoate | intracellular | - | - | -
MNXR19648_i | an AP(apurinic or apyrimidinic) site created by glycosylic bond cleavage <-> AP site removed from DNA | intracellular | 3.1.21.2 | MetaCyc_GH1L_2156_MONOMER | -
MNXR62124_i | (S)-4,5-dihydroxypentane-2,3-dione <-> (2R,4S)-2-methyl-2,4-dihydroxydihydrofuran-3-one | intracellular | - | - | -
MNXR62125_i | H2O + (2R,4S)-2-methyl-2,4-dihydroxydihydrofuran-3-one <-> (2R,4S)-2-methyltetrahydrofuran-2,3,3,4-tetrol | intracellular | - | - | -
MNXR61929_i | cyclobutadipyrimidine <-> DNA-Adjacent-Pyrimidines | intracellular | 4.1.99.3 | MetaCyc_GH1L_142_MONOMER | -
MNXR24206_i | an insertion sequence element IS30 <-> an insertion sequence IS30 with integrated transposon | intracellular | 2.7.7.- | MetaCyc_GH1L_607_MONOMER | -
MNXR22400_i | cyclic- 3,4-O-oxalyl-L-threonate <-> cyclic-2,3-O-oxalyl-L-threonate | intracellular | - | - | -
MNXR22398_i | 2,3-diketogulonate <-> 2-carboxy-L-xylonolactone | intracellular | - | - | -
MNXR22399_i | H2O + 2-carboxy-L-xylonolactone <-> H(+) + 2-carboxy-L-threo-pentonate | intracellular | - | - | -
MNXR19655_i | DNA combined with exogenous DNA to form a recombinational junction <-> resolution of recombinational junction formation of two intact strands | intracellular | 3.1.22.4 | MetaCyc_GH1L_260_MONOMER or MetaCyc_GH1L_2081_MONOMER | -
MNXR62919_i | H2O + phosphatidylglycerophosphate (1-octadecenoyl(9Z), 2-palmitoyl) <-> phosphate + 1-18:1-2-16:0-phosphatidylglycerol | intracellular | 3.1.3.27 | MetaCyc_GH1L_545_MONOMER | -
MNXR61838_i | ATP + double-stranded DNA <-> a negatively supercoiled DNA + ADP + phosphate | intracellular | 5.99.1.3 | MetaCyc_GH1L_3_MONOMER or MetaCyc_GH1L_4_MONOMER | -
MNXR20040_i | a negatively supercoiled DNA <-> a relaxed DNA | intracellular | 5.99.1.2 | MetaCyc_GH1L_83_MONOMER or MetaCyc_GH1L_1136_MONOMER | -
MNXR61477_i | H2O + an (S)-2-haloacid <-> (R)-2-hydroxyacid + halide | intracellular | 3.8.1.10, 3.8.1.2 | MetaCyc_GH1L_2870_MONOMER or MetaCyc_GH1L_3289_MONOMER | -
MNXR2316_i | (6R)-5,10-methenyltetrahydrofolate + ADP + phosphate <-> (6S)-5-formyltetrahydrofolate(2-) + ATP | intracellular | 6.3.3.2 | MetaCyc_GH1L_3225_MONOMER | -
MNXR61873_i | H2O + N-substituted aminoacyl-tRNA <-> an N-substituted amino acid + polynucleotide | intracellular | 3.1.1.29 | MetaCyc_GH1L_1905_MONOMER | -
MNXR59540_i: L-Leucyl-tRNA:protein leucyltransferase | Leu-tRNA(Leu) + protein polypeptide chain <-> L-leucyl-protein + polynucleotide | intracellular | 2.3.2.6 | MetaCyc_GH1L_1875_MONOMER | -
MNXR62606_i | H2O + Asn-tRNA(Asn) <-> 2 H(+) + L-asparagine zwitterion + tRNA(Asn) | intracellular | 3.1.1.29 | MetaCyc_GH1L_1905_MONOMER | -
MNXR63871_i | ADP + single-stranded DNA + phosphate <-> a supercoiled duplex DNA + ATP | intracellular | - | MetaCyc_GH1L_661_MONOMER or MetaCyc_GH1L_663_MONOMER or MetaCyc_GH1L_771_MONOMER or MetaCyc_GH1L_1219_MONOMER or MetaCyc_GH1L_1389_MONOMER or MetaCyc_GH1L_1537_MONOMER or MetaCyc_GH1L_1710_MONOMER or MetaCyc_GH1L_2198_MONOMER or MetaCyc_GH1L_3117_MONOMER or MetaCyc_GH1L_3180_MONOMER | -
MNXR49662_i | cellodextrin <-> cellulose + H2O | intracellular | 3.2.1.4 | MetaCyc_GH1L_352_MONOMER or MetaCyc_GH1L_2291_MONOMER or MetaCyc_GH1L_2331_MONOMER or MetaCyc_GH1L_2402_MONOMER or MetaCyc_GH1L_3052_MONOMER | -
MNXR965_i: Adenosine 3',5'-bisphosphate 3'-phosphohydrolase | H2O + adenosine 3',5'-bisphosphate <-> AMP + phosphate | intracellular | 3.1.3.7 | MetaCyc_GH1L_97_MONOMER | -
BIOMASS_REACTION | glycine + L-tyrosine zwitterion + L-aspartate(1-) + L-lysinium(1+) + L-threonine zwitterion + L-isoleucine zwitterion + L-leucine zwitterion + L-valine zwitterion + L-argininium(1+) + L-asparagine zwitterion + glutamate(1-) + L-glutamine zwitterion + L-proline + L-histidine zwitterion + L-alanine zwitterion + L-serine + L-cysteine zwitterion + L-methionine zwitterion + L-phenylalanine + L-tryptophan zwitterion + AMP + GMP(3-) + CMP + UMP(2-) + dAMP + dGMP(2-) + dCMP(2-) + dTMP + glycogen + ATP -> ADP + phosphate + biomass | biomass | - | - | -
MNXR59120_i: Phosphoprotein phosphohydrolase | H2O + a phosphoprotein <-> protein polypeptide chain + phosphate | intracellular | 3.1.3.16 | MetaCyc_GH1L_519_MONOMER | -
MNXR59119_i: ATP:protein phosphotransferase | ATP + protein polypeptide chain <-> a phosphoprotein + ADP | intracellular | 2.7.1.13, 2.7.11.1, 2.7.11.10, 2.7.11.11, 2.7.11.12, 2.7.11.13, 2.7.11.17, 2.7.11.21, 2.7.11.22, 2.7.11.24, 2.7.11.25, 2.7.11.30, 2.7.11.8, 2.7.11.9, 2.7.12.1, 2.7.12.2 | MetaCyc_GH1L_3090_MONOMER | -
MNXR24798_i | a prenyl-P-P-GlcNAc-ManNAc-P-Gro-(P-Gro)n + CDP-glycerol(2-) <-> a prenyl-P-P-GlcNAc-ManNAc-P-Gro-(P-Gro)n + CMP | intracellular | 2.7.8.12 | MetaCyc_GH1L_367_MONOMER or MetaCyc_GH1L_374_MONOMER | -